1491.662 (emmamglass/PATHGENN): Streptomycin biosynthesis
Organism: Clostridium botulinum
5 reactions and 10 genes.
The model file names no subsystems; reactions are grouped by the subsystem or pathway that their identifiers have in BiGG, VMH, KEGG or MetaCyc, so a group may be only a fragment of its pathway.
Identifiers like lga:LGAS_0197 are KEGG genes, often of other species, which seem to stand in for this genome's matching genes.

reaction | equation | compartment | EC | gene rule | PMID
Hexokinase | D-Glucose + ATP <=> ADP + H+ + D-glucose-6-phosphate | cytosol | 2.7.1.1, 2.7.1.2 | lga:LGAS_0197 or cbb:CLD_2951 or rgu:A4W93_04245 or jas:FJQ89_01375 | -
Myo-Inositol-1(Or 4)-Monophosphatase | Inositol 3-phosphate + H2O => Phosphate + L-Inositol | cytosol | 3.1.3.25 | top:TOPB45_0628 | -
myo-Inositol:NAD+ 2-oxidoreductase | L-Inositol + NAD <=> 2-Inosose + NADH + H+ | cytosol | 1.1.1.18 | arf:AR1Y2_2785 | -
Dttp:Alpha-D-Glucose-1-Phosphate Thymidylyltransferase | Glucose-1-phosphate + TTP <=> PPi + dTDPglucose | cytosol | 2.7.7.24 | cby:CLM_3084 or cbo:CBO2055 | -
Dtdp-Glucose 4,6-Dehydratase | dTDPglucose => H2O + dTDP-4-oxo-6-deoxy-D-glucose | cytosol | 4.2.1.46 | cbi:CLJ_B2270 or cby:CLM_3085 | -